Cysteine and methionine metabolism in Liquorilactobacillus vini DSM 20605
Subsystem of Lactobacillus vini DSM 20605 (Tjmoutinho/Lactobacillus), a genome-scale metabolic model of Liquorilactobacillus vini DSM 20605. It holds 13 reactions and 14 genes.
The model file names no subsystems; reactions are grouped by the subsystem or pathway that their identifiers have in BiGG, VMH, KEGG or MetaCyc, so a group may be only a fragment of its pathway.

reaction | equation | compartment | EC | gene rule | PMID
Methylthioadenosine methylthioribohydrolase | H2O + 5-Methylthioadenosine <=> Adenine + 5-Methylthio-D-ribose | cytosol | 3.2.2.16, 3.2.2.9 | 1133569_._4_._peg_._118 and 1133569_._4_._peg_._118 | -
S-Adenosyl-L-homocysteine homocysteinylribohydrolase | H2O + S-Adenosyl-homocysteine <=> Adenine + S-Ribosylhomocysteine | cytosol | 3.2.2.9 | 1133569_._4_._peg_._118 and 1133569_._4_._peg_._118 | -
Acetyl-CoA:L-homoserine O-acetyltransferase | Acetyl-CoA + L-Homoserine => CoA + O-Acetyl-L-homoserine | cytosol | 2.3.1.31 | 1133569_._4_._peg_._550 | -
O-acetyl-L-homoserine acetate-lyase (L-homocysteine forming) | H2S2O3 + O-Acetyl-L-homoserine + trdrd => Acetate + H+ + Sulfite + Homocysteine + trdox | cytosol | - | 1133569_._4_._peg_._1242 | -
S-Adenosyl-L-methionine:L-homocysteine S-methyltransferase | S-Adenosyl-L-methionine + Homocysteine => S-Adenosyl-homocysteine + L-Methionine + H+ | cytosol | 2.1.1.10 | 1133569_._4_._peg_._1054 | -
ATP:L-methionine S-adenosyltransferase | H2O + ATP + L-Methionine => Phosphate + PPi + S-Adenosyl-L-methionine + H+ | cytosol | 2.5.1.6 | 1133569_._4_._peg_._13 | -
2-keto-4-methylthiobutyrate transamination | L-Glutamate + 4-methylthio 2-oxobutyrate <=> 2-Oxoglutarate + L-Methionine | cytosol | 2.6.1.5, 2.6.1.57 | 1133569_._4_._peg_._1736 | -
O-acetyl-L-homoserine:hydrogen sulfide S-(3-amino-3-carboxypropyl)transferase | H2S + O-Acetyl-L-homoserine => Acetate + Homocysteine | cytosol | 2.5.1.49, 4.2.99.10 | 1133569_._4_._peg_._1242 | -
3-Mercaptolactate:NAD+ oxidoreductase | NAD + 3-Mercaptolactate <=> NADH + H+ + Mercaptopyruvate | cytosol | 1.1.1.27 | 1133569_._4_._peg_._1007 or 1133569_._4_._peg_._1180 or 1133569_._4_._peg_._1735 or 1133569_._4_._peg_._2214 | -
Succinyl-CoA:L-homoserine O-succinyltransferase | Succinyl-CoA + L-Homoserine => CoA + O-Succinyl-L-homoserine | cytosol | 2.3.1.46 | 1133569_._4_._peg_._1156 | -
O4-succinyl-L-homoserine:hydrogen sulfide S-(3-amino-3-carboxypropyl)transferase | H2S + O-Succinyl-L-homoserine => Succinate + Homocysteine | cytosol | 2.5.1.-, 2.5.1.48 | 1133569_._4_._peg_._1242 | -
O3-acetyl-L-serine:hydrogen-sulfide 2-amino-2-carboxyethyltransferase | H2S + O-Acetyl-L-serine => Acetate + L-Cysteine | cytosol | 2.5.1.47, 2.5.1.65 | 1133569_._4_._peg_._257 | -
L-Cysteine hydrogen-sulfide-lyase (deaminating; pyruvate-forming) | H2O + L-Cysteine => NH3 + Pyruvate + H+ + H2S | cytosol | 4.1.99.1, 4.4.1.1, 4.4.1.28 | 1133569_._4_._peg_._1200 or 1133569_._4_._peg_._789 | -

Genes: 1133569_._4_._peg_._118, 1133569_._4_._peg_._1054, 1133569_._4_._peg_._257, 1133569_._4_._peg_._1242, 1133569_._4_._peg_._1200, 1133569_._4_._peg_._789, 1133569_._4_._peg_._13, 1133569_._4_._peg_._550, 1133569_._4_._peg_._1007, 1133569_._4_._peg_._1180, 1133569_._4_._peg_._1735, 1133569_._4_._peg_._2214, 1133569_._4_._peg_._1736, 1133569_._4_._peg_._1156